Rhodosporidium toruloides-GEM_v1.3.0 (SysBioChalmers/MESBcourse): Transport, peroxisome
Organism: Rhodotorula toruloides NP11
3 reactions and 3 genes.
The model file names no subsystems; reactions are grouped by the subsystem or pathway that their identifiers have in BiGG, VMH, KEGG or MetaCyc, so a group may be only a fragment of its pathway.

- linoleoyl-CoA [cytoplasm] + 8.75531 prot_M7X1K7 [cytoplasm] + 9.07018 prot_M7XI50 [cytoplasm] + ATP [cytoplasm] + H2O [cytoplasm] -> linoleoyl-CoA [peroxisome] + ADP [cytoplasm] + H+ [cytoplasm] + phosphate [cytoplasm]. fatty acyl-CoA transport via ABC system (C18:2), encoded by RHTO_06195 and RHTO_04105. Included by getModelFromHomology
- linoleate [cytoplasm] + 0.265841 prot_M7WIL9 [cytoplasm] -> linoleate [peroxisome]. octadecenoate (n-C18:1) transport, cytoplasm-peroxisome, encoded by RHTO_03603. Included by getModelFromHomology
- linoleate [peroxisome] + 0.265841 prot_M7WIL9 [cytoplasm] -> linoleate [cytoplasm]. octadecenoate (n-C18:1) transport, cytoplasm-peroxisome (reversible), encoded by RHTO_03603. Included by getModelFromHomology